KBase model GCF_001281465.1: Pentose and glucuronate interconversions
Organism: Cupriavidus gilardii CR3
3 reactions and 6 genes.
The model file names no subsystems; reactions are grouped by the subsystem or pathway that their identifiers have in BiGG, VMH, KEGG or MetaCyc, so a group may be only a fragment of its pathway.

reaction | equation | compartment | EC | gene rule | PMID
rxn00213_c0: UTP:alpha-D-glucose-1-phosphate uridylyltransferase | UTP + Glucose-1-phosphate ⇌ PPi + UDP-glucose | cytosol | 2.7.7.9 | CR3_RS10615 | -
rxn00196_c0: 2,5-dioxopentanoate:NADP+ 5-oxidoreductase | H2O + NADP + 2,5-Dioxopentanoate → NADPH + 2-Oxoglutarate + 2 H+ | cytosol | 1.2.1.26, 1.2.1.3 | CR3_RS21340 and CR3_RS04105 | -
rxn01122_c0: D-altronate hydro-lyase (2-dehydro-3-deoxy-D-gluconate-forming) | D-Altronate → H2O + 2-keto-3-deoxygluconate | cytosol | 4.2.1.7 | CR3_RS08950 and CR3_RS19290 and CR3_RS01045 | -